# De Novo Triacylglycerol Biosynthesis TG(24:0/20:5(5Z,8Z,11Z,14Z,17Z)/22:5(4Z,7Z,10Z,13Z,16Z)) (SMP0020590, PW021465)

Organism: Homo sapiens
Category: Metabolite Pathway / Metabolic

## Summary
A triglyceride (TG, triacylglycerol, TAG, or triacylglyceride) is an ester derived from glycerol and three fatty acids. Triglycerides are the main constituents of body fat in humans and other animals, as well as vegetable fat. They are also present in the blood to enable the bidirectional transference of adipose fat and blood glucose from the liver, and are a major component of human skin oils. (Wikipedia) De novo biosynthesis of triglycerides is also known as the phosphatidic acid pathway, and it is mainly associated with the liver and adipose tissue. All membrane-localized enzymes are coloured dark green in the image. First, dihydroxyacetone phosphate (or glycerone phosphate) from glycolysis is used by the cytosolic enzyme glycerol-3-phosphate dehydrogenase [NAD(+)] to synthesize sn-glycerol 3-phosphate. Second, the mitochondrial outer membrane enzyme glycerol-3-phosphate acyltransferase esterifies an acyl-group to the sn-1 position of sn-glycerol 3-phosphate to form 1-acyl-sn-glycerol 3-phosphate (lysophosphatidic acid or LPA). The next three steps are localized to the endoplasmic reticulum membrane. The enzyme 1-acyl-sn-glycerol-3-phosphate acyltransferase converts LPA into phosphatidic acid (1,2-diacyl-sn-glycerol 3-phosphate) by esterifying an acyl-group to the sn-2 position of the glycerol backbone. Next, magnesium-dependent phosphatidate phosphatase catalyzes the conversion of phosphatidic acid into diacylglycerol. Last, the enzyme diacylglycerol O-acyltransferase synthesizes triacylglycerol from diacylglycerol and a fatty acyl-CoA.

## Reactions
1. NADH + Dihydroxyacetone phosphate + Hydrogen Ion => NAD + Glycerol 3-phosphate; catalysed by Glycerol-3-phosphate dehydrogenase [NAD(+)], cytoplasmic (GPD1)
2. Tetracosanoyl-CoA + Glycerol 3-phosphate => Coenzyme A + LPA(24:0/0:0); catalysed by Glycerol-3-phosphate acyltransferase 1, mitochondrial (GPAM)
3. Eicosapentaenoyl-CoA + LPA(24:0/0:0) => Coenzyme A + PA(24:0/20:5(5Z,8Z,11Z,14Z,17Z)); catalysed by 1-acyl-sn-glycerol-3-phosphate acyltransferase alpha (AGPAT1)
4. PA(24:0/20:5(5Z,8Z,11Z,14Z,17Z)) + Water => DG(24:0/20:5(5Z,8Z,11Z,14Z,17Z)/0:0) + Phosphate; catalysed by Phosphatidate phosphatase LPIN1 (LPIN1)
5. DG(24:0/20:5(5Z,8Z,11Z,14Z,17Z)/0:0) + Osbondoyl-CoA => Coenzyme A + TG(24:0/20:5(5Z,8Z,11Z,14Z,17Z)/22:5(4Z,7Z,10Z,13Z,16Z)); catalysed by Diacylglycerol O-acyltransferase 1 (DGAT1)

## Linked pathways
Glycolysis via Dihydroxyacetone phosphate

## Proteins
Glycerol-3-phosphate acyltransferase 1, mitochondrial (GPAM, Q9HCL2); Glycerol-3-phosphate dehydrogenase [NAD(+)], cytoplasmic (GPD1, P21695); 1-acyl-sn-glycerol-3-phosphate acyltransferase alpha (AGPAT1, Q99943); Diacylglycerol O-acyltransferase 1 (DGAT1, O75907); Phosphatidate phosphatase LPIN1 (LPIN1, Q14693)

## Metabolites
Coenzyme A; DG(24:0/20:5(5Z,8Z,11Z,14Z,17Z)/0:0); Dihydroxyacetone phosphate; Eicosapentaenoyl-CoA; Glycerol 3-phosphate; Hydrogen Ion; LPA(24:0/0:0); NAD; NADH; Osbondoyl-CoA; PA(24:0/20:5(5Z,8Z,11Z,14Z,17Z)); Phosphate; TG(24:0/20:5(5Z,8Z,11Z,14Z,17Z)/22:5(4Z,7Z,10Z,13Z,16Z)); Tetracosanoyl-CoA; Water

## References
PMID 18238778, PMID 21873652, PMID 16214399, PMID 8944226, PMID 24549054, PMID 7772607, PMID 14702039, PMID 17974005